Lactobacillus rhamnosus strain 389_LRHA (Tjmoutinho/Lactobacillus): Lysine biosynthesis
Organism: Lacticaseibacillus rhamnosus
8 reactions and 13 genes.
The model file names no subsystems; reactions are grouped by the subsystem or pathway that their identifiers have in BiGG, VMH, KEGG or MetaCyc, so a group may be only a fragment of its pathway.

1. Acetyl-L,L-diaminopimelate aminotransferase (rxn03086_c), EC 2.6.1.-
   2-Oxoglutarate + N-acetyl-LL-2,6-diaminopimelate ⇌ L-Glutamate + L-2-Acetamido-6-oxopimelate  (cytosol)
   Genes: 47715__SBML_DOTgSBML_DOT__peg_._1964 or 47715__SBML_DOTgSBML_DOT__peg_._3866 or 47715__SBML_DOTgSBML_DOT__peg_._3928 or 47715__SBML_DOTgSBML_DOT__peg_._4334 or 47715__SBML_DOTgSBML_DOT__peg_._5280

2. Acetyl-CoA:L-2,3,4,5-tetrahydrodipicolinate N2-acetyltransferase (rxn03030_c), EC 2.3.1.89
   H2O + Acetyl-CoA + tetrahydrodipicolinate ⇌ CoA + L-2-Acetamido-6-oxopimelate  (cytosol)
   Genes: 47715__SBML_DOTgSBML_DOT__peg_._3664 or 47715__SBML_DOTgSBML_DOT__peg_._4941

3. N6-Acetyl-LL-2,6-diaminoheptanedioate amidohydrolase (rxn01972_c), EC 3.5.1.47
   H2O + N-acetyl-LL-2,6-diaminopimelate ⇌ Acetate + LL-2,6-Diaminopimelate  (cytosol)
   Genes: 47715__SBML_DOTgSBML_DOT__peg_._3663 or 47715__SBML_DOTgSBML_DOT__peg_._4942

4. LL-2,6-Diaminoheptanedioate 2-epimerase (rxn01974_c), EC 5.1.1.7
   LL-2,6-Diaminopimelate ⇌ meso-2,6-Diaminopimelate  (cytosol)
   Genes: 47715__SBML_DOTgSBML_DOT__peg_._3669 or 47715__SBML_DOTgSBML_DOT__peg_._4936

5. meso-2,6-diaminoheptanedioate carboxy-lyase (L-lysine-forming) (rxn00313_c), EC 4.1.1.20
   H+ + meso-2,6-Diaminopimelate ⇌ CO2 + L-Lysine  (cytosol)
   Genes: 47715__SBML_DOTgSBML_DOT__peg_._3665 or 47715__SBML_DOTgSBML_DOT__peg_._4940

6. UDP-N-acetylmuramoyl-L-alanyl-D-glutamate:(L)-meso-2,6-diaminoheptanedioate gamma-ligase (ADP-forming) (rxn02011_c), EC 6.3.2.13
   ATP + meso-2,6-Diaminopimelate + UDP-N-acetylmuramoyl-L-alanyl-D-glutamate → ADP + Phosphate + H+ + UDP-N-acetylmuramoyl-L-alanyl-D-gamma-glutamyl-meso-2-6-diaminopimelate  (cytosol)

7. UDP-N-acetylmuramoyl-L-alanyl-D-glutamyl-meso-2,6-diaminoheptanedioate:D-alanyl-D-alanine ligase(ADP-forming) (rxn03164_c), EC 6.3.2.10, 6.3.2.15
   ATP + Ala-Ala + UDP-N-acetylmuramoyl-L-alanyl-D-gamma-glutamyl-meso-2-6-diaminopimelate → ADP + Phosphate + H+ + UDP-N-acetylmuramoyl-L-alanyl-D-glutamyl-6-carboxy-L-lysyl-D-alanyl- D-alanine  (cytosol)

8. rxn03012 (rxn03012_c), EC 3.5.99.-
   L-2-Amino-6-oxopimelate → H2O + H+ + tetrahydrodipicolinate  (cytosol)

Genes: 47715__SBML_DOTgSBML_DOT__peg_._1964, 47715__SBML_DOTgSBML_DOT__peg_._3866, 47715__SBML_DOTgSBML_DOT__peg_._3928, 47715__SBML_DOTgSBML_DOT__peg_._4334, 47715__SBML_DOTgSBML_DOT__peg_._5280, 47715__SBML_DOTgSBML_DOT__peg_._3664, 47715__SBML_DOTgSBML_DOT__peg_._4941, 47715__SBML_DOTgSBML_DOT__peg_._3669, 47715__SBML_DOTgSBML_DOT__peg_._4936, 47715__SBML_DOTgSBML_DOT__peg_._3663, 47715__SBML_DOTgSBML_DOT__peg_._4942, 47715__SBML_DOTgSBML_DOT__peg_._3665, 47715__SBML_DOTgSBML_DOT__peg_._4940